A KEGG organism pathway
Organism: Shewanella sp. MTB7 (Prokaryotes > Bacteria > other Gammaproteobacteria > Shewanella)
Projected from a reference pathway through KEGG orthologs, so not all of it need apply to this organism.
Only part of this genome's gene assignments is listed here.

Reaction sequence 1:
(1) Pyruvate => (S)-2-Acetolactate. (S)-2-Acetolactate + CO2 <=> 2 Pyruvate (R00226, EC 2.2.1.6). Catalysed by acetolactate synthase I/III small subunit: ilvN (HWQ47_10890); acetolactate synthase II small subunit: ilvM (HWQ47_02780).
(2) (S)-2-Acetolactate <=> 3-Hydroxy-3-methyl-2-oxobutanoic acid (R05071, EC 1.1.1.86). Catalysed by ketol-acid reductoisomerase: ilvC (HWQ47_02770).
(3) 3-Hydroxy-3-methyl-2-oxobutanoic acid => (R)-2,3-Dihydroxy-3-methylbutanoate. (R)-2,3-Dihydroxy-3-methylbutanoate + NADP+ <=> 3-Hydroxy-3-methyl-2-oxobutanoic acid + NADPH + H+ (R04440, EC 1.1.1.86). Catalysed by ketol-acid reductoisomerase: ilvC.
Alternative to steps 2-3: (S)-2-Acetolactate => (R)-2,3-Dihydroxy-3-methylbutanoate. (R)-2,3-Dihydroxy-3-methylbutanoate + NADP+ <=> (S)-2-Acetolactate + NADPH + H+ (R04439, EC 1.1.1.86). Catalysed by ketol-acid reductoisomerase: ilvC.
(4) (R)-2,3-Dihydroxy-3-methylbutanoate => 3-Methyl-2-oxobutanoic acid. (R)-2,3-Dihydroxy-3-methylbutanoate <=> 3-Methyl-2-oxobutanoic acid + H2O (R04441, EC 4.2.1.9). Catalysed by dihydroxy-acid dehydratase: ilvD (HWQ47_02790).
(5) 3-Methyl-2-oxobutanoic acid <=> L-Valine. L-Valine + 2-Oxoglutarate <=> 3-Methyl-2-oxobutanoic acid + L-Glutamate (R01214, EC 2.6.1.42). Catalysed by branched-chain amino acid aminotransferase: HWQ47_02785.
(6) New starting compound: 2-Oxobutanoate => (S)-2-Aceto-2-hydroxybutanoate. Pyruvate + 2-Oxobutanoate <=> (S)-2-Aceto-2-hydroxybutanoate + CO2 (R08648, EC 2.2.1.6). Catalysed by acetolactate synthase I/III small subunit: ilvN; acetolactate synthase II small subunit: ilvM.
(7) (S)-2-Aceto-2-hydroxybutanoate <=> (R)-3-Hydroxy-3-methyl-2-oxopentanoate (R05069, EC 1.1.1.86). Catalysed by ketol-acid reductoisomerase: ilvC.
(8) (R)-3-Hydroxy-3-methyl-2-oxopentanoate => (R)-2,3-Dihydroxy-3-methylpentanoate. (R)-2,3-Dihydroxy-3-methylpentanoate + NADP+ <=> (R)-3-Hydroxy-3-methyl-2-oxopentanoate + NADPH + H+ (R05068, EC 1.1.1.86). Catalysed by ketol-acid reductoisomerase: ilvC.
(9) (R)-2,3-Dihydroxy-3-methylpentanoate => (S)-3-Methyl-2-oxopentanoic acid. (R)-2,3-Dihydroxy-3-methylpentanoate <=> (S)-3-Methyl-2-oxopentanoic acid + H2O (R05070, EC 4.2.1.9). Catalysed by dihydroxy-acid dehydratase: ilvD.
(10) (S)-3-Methyl-2-oxopentanoic acid <=> L-Isoleucine. L-Isoleucine + 2-Oxoglutarate <=> (S)-3-Methyl-2-oxopentanoic acid + L-Glutamate (R02199, EC 2.6.1.42). Catalysed by branched-chain amino acid aminotransferase: HWQ47_02785.

Reaction sequence 2:
(1) Oxaloacetate + Acetyl-CoA => Citrate. Citrate + CoA <=> Acetyl-CoA + H2O + Oxaloacetate (R00351, EC 2.3.3.1, 2.3.3.5). Catalysed by citrate synthase: HWQ47_16270; 2-methylcitrate synthase: prpC (HWQ47_13980).
(2) Citrate => Isocitrate. Citrate <=> cis-Aconitate + H2O (R01325, EC 4.2.1.3). Catalysed by aconitate hydratase 2 / 2-methylisocitrate dehydratase: acnB (HWQ47_25205). Then: Isocitrate <=> cis-Aconitate + H2O (R01900, EC 4.2.1.3). Catalysed by aconitate hydratase 2 / 2-methylisocitrate dehydratase: acnB. Alternatively: Citrate <=> Isocitrate (R01324, EC 4.2.1.3). Catalysed by aconitate hydratase 2 / 2-methylisocitrate dehydratase: acnB.
(3) Isocitrate => 2-Oxoglutarate. Isocitrate + NADP+ <=> Oxalosuccinate + NADPH + H+ (R01899, EC 1.1.1.42). Catalysed by isocitrate dehydrogenase: HWQ47_15040. Then: Oxalosuccinate <=> 2-Oxoglutarate + CO2 (R00268, EC 1.1.1.42). Catalysed by isocitrate dehydrogenase: HWQ47_15040. Alternatively: Isocitrate + NADP+ <=> 2-Oxoglutarate + CO2 + NADPH + H+ (R00267, EC 1.1.1.42). Catalysed by isocitrate dehydrogenase: HWQ47_15040.

Reaction sequence 3:
(1) L-Glutamate => N-Acetyl-L-glutamate. Acetyl-CoA + L-Glutamate <=> CoA + N-Acetyl-L-glutamate (R00259, EC 2.3.1.1). Catalysed by amino-acid N-acetyltransferase: argA (HWQ47_02180).
(2) N-Acetyl-L-glutamate => N-Acetyl-L-glutamate 5-phosphate. ATP + N-Acetyl-L-glutamate <=> ADP + N-Acetyl-L-glutamate 5-phosphate (R02649, EC 2.7.2.8). Catalysed by acetylglutamate kinase: argB (HWQ47_25710).
(3) N-Acetyl-L-glutamate 5-phosphate => N-Acetyl-L-glutamate 5-semialdehyde. N-Acetyl-L-glutamate 5-semialdehyde + Orthophosphate + NADP+ <=> N-Acetyl-L-glutamate 5-phosphate + NADPH + H+ (R03443, EC 1.2.1.38). Catalysed by N-acetyl-gamma-glutamyl-phosphate reductase: argC (HWQ47_25715).
(4) N-Acetyl-L-glutamate 5-semialdehyde => N-Acetylornithine. N-Acetylornithine + 2-Oxoglutarate <=> N-Acetyl-L-glutamate 5-semialdehyde + L-Glutamate (R02283, EC 2.6.1.11). Catalysed by acetylornithine/N-succinyldiaminopimelate aminotransferase: HWQ47_23325.
(5) N-Acetylornithine => L-Ornithine. N-Acetylornithine + H2O <=> Acetate + L-Ornithine (R00669, EC 3.5.1.16). Catalysed by acetylornithine deacetylase: argE (HWQ47_25720).

Reaction sequence 4:
(1) 3-Methyl-2-oxobutanoic acid + Acetyl-CoA => alpha-Isopropylmalate. alpha-Isopropylmalate + CoA <=> Acetyl-CoA + 3-Methyl-2-oxobutanoic acid + H2O (R01213, EC 2.3.3.13). Catalysed by 2-isopropylmalate synthase: leuA (HWQ47_02220).
(2) alpha-Isopropylmalate => (2R,3S)-3-Isopropylmalate. alpha-Isopropylmalate <=> 2-Isopropylmaleate + H2O (R03968, EC 4.2.1.33). Catalysed by 3-isopropylmalate/(R)-2-methylmalate dehydratase large subunit: leuC (HWQ47_02230); 3-isopropylmalate/(R)-2-methylmalate dehydratase small subunit: leuD (HWQ47_02235). Then: (2R,3S)-3-Isopropylmalate <=> 2-Isopropylmaleate + H2O (R04001, EC 4.2.1.33). Catalysed by 3-isopropylmalate/(R)-2-methylmalate dehydratase large subunit: leuC; 3-isopropylmalate/(R)-2-methylmalate dehydratase small subunit: leuD.
(3) (2R,3S)-3-Isopropylmalate => 4-Methyl-2-oxopentanoate. (2R,3S)-3-Isopropylmalate + NAD+ <=> (2S)-2-Isopropyl-3-oxosuccinate + NADH + H+ (R04426, EC 1.1.1.85). Catalysed by 3-isopropylmalate dehydrogenase: leuB (HWQ47_02225). Then: 4-Methyl-2-oxopentanoate + CO2 <=> (2S)-2-Isopropyl-3-oxosuccinate (R01652). Non-enzymatic.

Reaction sequence 5 (genes listed for only part of it):
(1) Pyruvate => (R)-2-Methylmalate. Reaction R07399.
(2) (R)-2-Methylmalate => 2-Methylmaleate. (R)-2-Methylmalate <=> 2-Methylmaleate + H2O (R03896, EC 4.2.1.35). Catalysed by 3-isopropylmalate/(R)-2-methylmalate dehydratase large subunit: leuC; 3-isopropylmalate/(R)-2-methylmalate dehydratase small subunit: leuD.
(3) 2-Methylmaleate => D-erythro-3-Methylmalate. 2-Methylmaleate + H2O <=> D-erythro-3-Methylmalate (R03898, EC 4.2.1.35). Catalysed by 3-isopropylmalate/(R)-2-methylmalate dehydratase large subunit: leuC; 3-isopropylmalate/(R)-2-methylmalate dehydratase small subunit: leuD.
(4) D-erythro-3-Methylmalate => 2-Oxobutanoate. 2-Oxobutanoate + CO2 + NADH + H+ <=> D-erythro-3-Methylmalate + NAD+ (R00994, EC 1.1.1.85). Catalysed by 3-isopropylmalate dehydrogenase: leuB.

Further reactions:
L-Aspartate => 4-Phospho-L-aspartate. ATP + L-Aspartate <=> ADP + 4-Phospho-L-aspartate (R00480, EC 2.7.2.4). Catalysed by aspartate kinase: lysC (HWQ47_21920).
2-Oxoglutarate => Succinyl-CoA. 2-Oxoglutarate + CoA + NAD+ <=> Succinyl-CoA + CO2 + NADH + H+ (R08549, EC 1.2.1.105). Catalysed by 2-oxoglutarate dehydrogenase E1 component: sucA (HWQ47_16245); dihydrolipoyl dehydrogenase: lpdA (HWQ47_25075); 2-oxoglutarate dehydrogenase E2 component (dihydrolipoamide succinyltransferase): odhB (HWQ47_16240).
2-Oxoadipate => Glutaryl-CoA. 2-Oxoadipate + CoA + NAD+ <=> Glutaryl-CoA + CO2 + NADH + H+ (R01933, EC 1.2.1.-). Catalysed by dihydrolipoyl dehydrogenase: lpdA; 2-oxoglutarate dehydrogenase E2 component (dihydrolipoamide succinyltransferase): odhB.
Pyruvate => Acetyl-CoA. Pyruvate + CoA + NAD+ <=> Acetyl-CoA + CO2 + NADH + H+ (R00209, EC 1.2.1.104). Catalysed by pyruvate dehydrogenase E1 component: aceE (HWQ47_25085); dihydrolipoyl dehydrogenase: lpdA; pyruvate dehydrogenase E2 component (dihydrolipoyllysine-residue acetyltransferase): aceF (HWQ47_25080).
3-Methyl-2-oxobutanoic acid => 2-Methylpropanoyl-CoA. 3-Methyl-2-oxobutanoic acid + CoA + NAD+ <=> 2-Methylpropanoyl-CoA + CO2 + NADH + H+ (R01210, EC 1.2.1.25). Catalysed by 2-oxoisovalerate dehydrogenase E1 component subunit beta: HWQ47_12870; dihydrolipoyl dehydrogenase: lpdA; 2-oxoisovalerate dehydrogenase E1 component: HWQ47_06555.
2-Oxobutanoate <=> (S)-2-Aminobutanoate. (S)-2-Aminobutanoate + 2-Oxoglutarate <=> 2-Oxobutanoate + L-Glutamate (R10991, EC 2.6.1.42). Catalysed by branched-chain amino acid aminotransferase: HWQ47_02785.
(S)-3-Methyl-2-oxopentanoic acid => (S)-2-Methylbutanoyl-CoA. (S)-3-Methyl-2-oxopentanoic acid + CoA + NAD+ <=> (S)-2-Methylbutanoyl-CoA + CO2 + NADH + H+ (R03171, EC 1.2.1.25). Catalysed by 2-oxoisovalerate dehydrogenase E1 component subunit beta: HWQ47_12870; dihydrolipoyl dehydrogenase: lpdA; 2-oxoisovalerate dehydrogenase E1 component: HWQ47_06555.
alpha-Isopropylmalate => (2R,3S)-3-Isopropylmalate. (2R,3S)-3-Isopropylmalate <=> alpha-Isopropylmalate (R10170, EC 4.2.1.33). Catalysed by 3-isopropylmalate/(R)-2-methylmalate dehydratase large subunit: leuC; 3-isopropylmalate/(R)-2-methylmalate dehydratase small subunit: leuD.
(2R,3S)-3-Isopropylmalate => 4-Methyl-2-oxopentanoate. (2R,3S)-3-Isopropylmalate + NAD+ <=> 4-Methyl-2-oxopentanoate + CO2 + NADH + H+ (R10052, EC 1.1.1.85). Catalysed by 3-isopropylmalate dehydrogenase: leuB.
4-Methyl-2-oxopentanoate <=> L-Leucine. L-Leucine + 2-Oxoglutarate <=> 4-Methyl-2-oxopentanoate + L-Glutamate (R01090, EC 2.6.1.42). Catalysed by branched-chain amino acid aminotransferase: HWQ47_02785.
4-Methyl-2-oxopentanoate => 3-Methylbutanoyl-CoA. 4-Methyl-2-oxopentanoate + CoA + NAD+ <=> 3-Methylbutanoyl-CoA + CO2 + NADH + H+ (R01651, EC 1.2.1.25). Catalysed by 2-oxoisovalerate dehydrogenase E1 component subunit beta: HWQ47_12870; dihydrolipoyl dehydrogenase: lpdA; 2-oxoisovalerate dehydrogenase E1 component: HWQ47_06555.
2-(2'-Methylthio)ethylmalic acid <=> 3-(2'-Methylthio)ethylmalic acid (R08620, EC 4.2.1.170). Catalysed by 3-isopropylmalate/(R)-2-methylmalate dehydratase large subunit: leuC.
Links 2-Oxo-5-methylthiopentanoic acid and Homomethionine. 2-Oxo-5-methylthiopentanoic acid + L-Amino acid <=> Homomethionine + 2-Oxo acid (R08622, EC 2.6.1.-). Catalysed by branched-chain amino acid aminotransferase: HWQ47_02785.
2-(3'-Methylthio)propylmalic acid <=> 3-(3'-Methylthio)propylmalic acid (R08624, EC 4.2.1.170). Catalysed by 3-isopropylmalate/(R)-2-methylmalate dehydratase large subunit: leuC.
Links 2-Oxo-6-methylthiohexanoic acid and Dihomomethionine. 2-Oxo-6-methylthiohexanoic acid + L-Amino acid <=> Dihomomethionine + 2-Oxo acid (R08626, EC 2.6.1.-). Catalysed by branched-chain amino acid aminotransferase: HWQ47_02785.
2-(4'-Methylthio)butylmalic acid <=> 3-(4'-Methylthio)butylmalic acid (R08628, EC 4.2.1.170). Catalysed by 3-isopropylmalate/(R)-2-methylmalate dehydratase large subunit: leuC.
2-(5'-Methylthio)pentylmalic acid <=> 3-(5'-Methylthio)pentylmalic acid (R08634, EC 4.2.1.170). Catalysed by 3-isopropylmalate/(R)-2-methylmalate dehydratase large subunit: leuC.
2-(6'-Methylthio)hexylmalic acid <=> 3-(6'-Methylthio)hexylmalic acid (R08641, EC 4.2.1.170). Catalysed by 3-isopropylmalate/(R)-2-methylmalate dehydratase large subunit: leuC.
2-(7'-Methylthio)heptylmalic acid <=> 3-(7'-Methylthio)heptylmalic acid (R08645, EC 4.2.1.170). Catalysed by 3-isopropylmalate/(R)-2-methylmalate dehydratase large subunit: leuC.

The pathway described above: 2-Oxocarboxylic acid metabolism - Shewanella sp. MTB7
KEGG pathway shem01210
Class: Pathway map

2-Oxocarboxylic acids, also called 2-oxo acids and alpha-keto acids, are the most elementary set of metabolites that includes pyruvate (2-oxopropanoate), 2-oxobutanoate, oxaloacetate (2-oxosuccinate) and 2-oxoglutarate. This diagram illustrates the architecture of chain extension and modification reaction modules for 2-oxocarboxylic acids. The chain extension module RM001 is a tricarboxylic pathway where acetyl-CoA derived carbon is used to extend the chain length by one. The chain modification modules RM002 (including RM032) and RM033, together with a reductive amination step (RC00006 or RC00036), generate basic and branched-chain amino acids, respectively. The modification module RM030 is used in the biosynthesis of glucosinolates, a class of plant secondary metabolites, for conversion to oxime followed by addition of thio-glucose moiety. Furthermore, the chain extension from 2-oxoadipate to 2-oxosuberate is followed by coenzyme B biosynthesis in methonogenic archaea.

Modules complete in this genome:
Valine/isoleucine biosynthesis, pyruvate => valine / 2-oxobutanoate => isoleucine (M00019)
Ornithine biosynthesis, glutamate => ornithine (M00028)
Citrate cycle, first carbon oxidation, oxaloacetate => 2-oxoglutarate (M00010)
Citrate cycle, second carbon oxidation, 2-oxoglutarate => oxaloacetate (M00011)
Leucine biosynthesis, 2-oxoisovalerate => 2-oxoisocaproate (M00432)
Pyruvate oxidation, pyruvate => acetyl-CoA (M00307)
